Methionine and cysteine metabolism in Streptococcus pneumoniae R6M2 PG
Subsystem of AGORA2 Streptococcus pneumoniae R6M2 PG, a genome-scale metabolic model of Streptococcus pneumoniae R6M2 PG, version 2.01. It holds 16 reactions and 17 genes.

1. Methyltransferase, EC 2.1.1.-
   5 Methyltetrahydropteroyltri L glutamate + S-Adenosyl-L-homocysteine + H+ ⇌ S-Adenosyl-L-methionine + Tetrahydropteroyltri L glutamate  (cytosol)
   Genes: KQY_RS0109255
   MetaNetX MNXR29256

2. S-adenosylhomocysteine nucleosidase reversible, EC 3.2.2.9
   S-Adenosyl-L-homocysteine + H2O ⇌ Adenine + S-Ribosyl-L-homocysteine  (cytosol)
   Genes: KQY_RS0101030 and KQY_RS0101030
   MetaNetX MNXR579

3. S-ribosylhomocysteine cleavage enzyme, EC 4.4.1.21
   S-Ribosyl-L-homocysteine → 4,5-dihydroxy-2,3-pentanedione + L-homocysteine  (cytosol)
   Genes: KQY_RS0102780
   MetaNetX MNXR4623

4. Cystathionine Beta-Synthase, EC 4.2.1.22
   L-homocysteine + L-serine → L-cystathionine + H2O  (cytosol)
   Genes: 1089300.3.832_5.peg
   Rhea 10115; KEGG R01290; MetaNetX MNXR97019

5. O-succinylhomoserine lyase reversible, EC 4.2.99.9
   L-cysteine + O-Succinyl-L-homoserine ⇌ L-cystathionine + H+ + Succinate  (cytosol)
   Genes: KQY_RS0110465
   MetaNetX MNXR15065

6. O-succinylhomoserine lyase (elimination), reversible, EC 4.2.99.9
   H2O + O-Succinyl-L-homoserine ⇌ 2-Oxobutanoate + H+ + Ammonium + Succinate  (cytosol)
   Genes: KQY_RS0110465
   MetaNetX MNXR84197

7. 5 methyltetrahydropteroyltriglutamate homocysteine S methyltransferase, EC 2.1.1.14
   5 Methyltetrahydropteroyltri L glutamate + L-homocysteine → L-methionine + Tetrahydropteroyltri L glutamate  (cytosol)
   Genes: 1089300.3.1782_18.peg
   MetaNetX MNXR7613

8. Methionine Adenosyltransferase, EC 2.5.1.6
   ATP + H2O + L-methionine → S-Adenosyl-L-methionine + phosphate + Diphosphate  (cytosol)
   Genes: KQY_RS0105495
   Rhea 21083; KEGG R00177; MetaNetX MNXR101407

9. L-methionine-S-oxide reductase, reversible, EC 1.8.4.13, 1.8.4.14
   L-Methionine Sulfoxide + Reduced thioredoxin ⇌ H2O + L-methionine + Oxidized thioredoxin  (cytosol)
   Genes: KQY_RS0108285 or KQY_RS0110365
   MetaNetX MNXR83306

10. cysteine synthase (Thiosulfate), EC 2.5.1.47
   O-Acetyl-L-serine + Reduced thioredoxin + thiosulfate(2-) ⇌ Acetate + L-cysteine + H+ + Sulfite + Oxidized thioredoxin  (cytosol)
   Genes: KQY_RS0104370
   MetaNetX MNXR82091

11. Cysteine Desulfhydrase, EC 4.4.1.1
   L-cysteine + H2O → Hydrogen sulfide + Ammonium + Pyruvate  (cytosol)
   Genes: KQY_RS0108350
   MetaNetX MNXR82085

12. cysteine synthase, EC 2.5.1.47
   O-Acetyl-L-serine + Hydrogen sulfide → Acetate + L-cysteine + H+  (cytosol)
   Genes: 1089300.3.832_5.peg
   MetaNetX MNXR30965

13. O-Acetyl-L-homoserine succinate-lyase (adding cysteine), EC 2.5.1.48
   O-Acetyl-L-homoserine + L-cysteine → Acetate + L-cystathionine + H+  (cytosol)
   Genes: 1089300.3.1996.peg
   MetaNetX MNXR79604

14. homoserine O-succinyltransferase, EC 2.3.1.46
   L-homoserine + Succinyl-CoA → CoA + O-Succinyl-L-homoserine  (cytosol)
   Genes: 1089300.3.392.peg
   MetaNetX MNXR3051

15. Serine acetyltransferase (EC 2.3.1.30)
   Acetyl-CoA + L-serine → O-Acetyl-L-serine + CoA  (cytosol)
   Genes: 1089300.3.1779_1.peg or 1089300.3.320_3.peg
   MetaNetX MNXR4808

16. L-Serine Ammonia-Lyase Ec:4.3.1.17
   L-serine → Ammonium + Pyruvate  (cytosol)
   Genes: KQY_RS0105890 and KQY_RS0105885
   MetaNetX MNXR84190

Genes: KQY_RS0109255, KQY_RS0101030, KQY_RS0108350, 1089300.3.832_5.peg, KQY_RS0104370, 1089300.3.392.peg, KQY_RS0105495, 1089300.3.1996.peg, KQY_RS0108285, KQY_RS0110365, 1089300.3.1782_18.peg, KQY_RS0102780, 1089300.3.1779_1.peg, 1089300.3.320_3.peg, KQY_RS0110465, KQY_RS0105890, KQY_RS0105885